bg11-EX_photon_e478.046-treatment_1h_31.5Context_Model (extrevaro/e-merlin): Fatty acid biosynthesis
Organism: an organism or community that the file does not name
30 reactions and 9 genes.
The model file names no subsystems; reactions are grouped by the subsystem or pathway that their identifiers have in BiGG, VMH, KEGG or MetaCyc, so a group may be only a fragment of its pathway.

reaction | equation | compartment | EC | gene rule | PMID
Stearoyl-CoA desaturase (delta-9 desaturase) | 2 H+ + O2 + Octadecanoyl-ACP (n-C18:0ACP) + 2 Reduced ferredoxin => 2 H2O + Cis-octadec-9-enoyl-[acyl-carrier protein] (n-C18 1) + 2 Oxidized ferredoxin | cytosol | - | SGL_RS15040 | -
1-octadec-enoyl-sn-glycerol 3-phosphate O-acyltransferase (n-C18 1) | 1-octadec-9-enoyl-sn-glycerol 3-phosphate + Cis-octadec-9-enoyl-[acyl-carrier protein] (n-C18 1) => Acyl carrier protein + 1,2-dioctadec-9-enoyl-sn-glycerol 3-phosphate | cytosol | - | SGL_RS12400 | -
CDP-diacylglycerol synthetase (n-C18 1) | H+ + 1,2-dioctadec-9-enoyl-sn-glycerol 3-phosphate + CTP C9H12N3O14P3 => Diphosphate + CDP-1,2-dioctadec-9-enoylglycerol | cytosol | - | SGL_RS07110 | -
Phosphatidylglycerol synthase (n-C18 1) | CDP-1,2-dioctadec-9-enoylglycerol + Glycerol 3-phosphate => H+ + CMP C9H12N3O8P + Phosphatidylglycerophosphate (dioctadec-9-enoyl, n-C18 1) | cytosol | - | SGL_RS11680 | -
Phosphatidylglycerol phosphate phosphatase (n-C18 1) | H2O + Phosphatidylglycerophosphate (dioctadec-9-enoyl, n-C18 1) => Phosphate + Phosphatidylglycerol (dioctadec-9-enoyl, n-C18 1) | cytosol | - | - | -
Glycerol-3-phosphate acyltransferase (C18 1) | Cis-octadec-9-enoyl-[acyl-carrier protein] (n-C18 1) + Glycerol 3-phosphate => Acyl carrier protein + 1-octadec-9-enoyl-sn-glycerol 3-phosphate | cytosol | - | SGL_RS04070 or SGL_RS09225 | -
Stearoyl-CoA desaturase (delta-12 desaturase) | 2 H+ + O2 + Cis-octadec-9-enoyl-[acyl-carrier protein] (n-C18 1) + 2 Reduced ferredoxin => 2 H2O + Linoleoyl-ACP (n-C18 2ACP) + 2 Oxidized ferredoxin | cytosol | - | SGL_RS10130 | -
1-octadec-enoyl-sn-glycerol 3-phosphate O-acyltransferase (n-C18 2) | 1-octadec-9-12-dienoyl-sn-glycerol 3-phosphate + Linoleoyl-ACP (n-C18 2ACP) => Acyl carrier protein + 1,2-dioctadec-9-12-dienoyl-sn-glycerol 3-phosphate | cytosol | - | SGL_RS12400 | -
CDP-diacylglycerol synthetase (n-C18 2) | H+ + 1,2-dioctadec-9-12-dienoyl-sn-glycerol 3-phosphate + CTP C9H12N3O14P3 => Diphosphate + CDP-1,2-dioctadec-9-12-dienoylglycerol | cytosol | - | SGL_RS07110 | -
Phosphatidylglycerol synthase (n-C18 2) | CDP-1,2-dioctadec-9-12-dienoylglycerol + Glycerol 3-phosphate => H+ + CMP C9H12N3O8P + Phosphatidylglycerophosphate (dioctadec-9-12-dienoyl, n-C18 2) | cytosol | - | SGL_RS11680 | -
Phosphatidylglycerol phosphate phosphatase (n-C18 2) | H2O + Phosphatidylglycerophosphate (dioctadec-9-12-dienoyl, n-C18 2) => Phosphate + Phosphatidylglycerol (dioctadec-9-12-dienoyl, n-C18 2) | cytosol | - | - | -
Glycerol-3-phosphate acyltransferase (C18 2) | Linoleoyl-ACP (n-C18 2ACP) + Glycerol 3-phosphate => Acyl carrier protein + 1-octadec-9-12-dienoyl-sn-glycerol 3-phosphate | cytosol | - | SGL_RS04070 or SGL_RS09225 | -
Stearoyl-CoA desaturase (delta-15 desaturase) | 2 H+ + O2 + Linoleoyl-ACP (n-C18 2ACP) + 2 Reduced ferredoxin => 2 H2O + 2 Oxidized ferredoxin + A-lineloyl-ACP (n-C18 3ACP) | cytosol | - | SGL_RS10825 | -
1-octadec-enoyl-sn-glycerol 3-phosphate O-acyltransferase (n-C18 3) | 1-octadec-9-12-15-trienoyl-sn-glycerol 3-phosphate + A-lineloyl-ACP (n-C18 3ACP) => Acyl carrier protein + 1,2-dioctadec-9-12-15-trienoyl-sn-glycerol 3-phosphate | cytosol | - | SGL_RS12400 | -
CDP-diacylglycerol synthetase (n-C18 3) | H+ + 1,2-dioctadec-9-12-15-trienoyl-sn-glycerol 3-phosphate + CTP C9H12N3O14P3 => Diphosphate + CDP-1,2-dioctadec-9-12-15-trienoylglycerol | cytosol | - | SGL_RS07110 | -
Phosphatidylglycerol synthase (n-C18 3) | CDP-1,2-dioctadec-9-12-15-trienoylglycerol + Glycerol 3-phosphate => H+ + CMP C9H12N3O8P + Phosphatidylglycerophosphate (dioctadec-9-12-15-trienoyl, n-C18 3) | cytosol | - | SGL_RS11680 | -
Phosphatidylglycerol phosphate phosphatase (n-C18 3) | H2O + Phosphatidylglycerophosphate (dioctadec-9-12-15-trienoyl, n-C18 3) => Phosphate + Phosphatidylglycerol (dioctadec-9-12-15-trienoyl, n-C18 3) | cytosol | - | - | -
Glycerol-3-phosphate acyltransferase (C18 3) | A-lineloyl-ACP (n-C18 3ACP) + Glycerol 3-phosphate => Acyl carrier protein + 1-octadec-9-12-15-trienoyl-sn-glycerol 3-phosphate | cytosol | - | SGL_RS04070 or SGL_RS09225 | -
Stearoyl-CoA desaturase (delta-6 desaturase) | 2 H+ + O2 + 2 Reduced ferredoxin + A-lineloyl-ACP (n-C18 3ACP) => 2 H2O + OctadecatetraenoilACP + 2 Oxidized ferredoxin | cytosol | - | SGL_RS11885 | -
1-octadec-enoyl-sn-glycerol 3-phosphate O-acyltransferase (n-C18 4) | 1-octadec-6-9-12-15-tetraenoyl-sn-glycerol 3-phosphate + OctadecatetraenoilACP => Acyl carrier protein + 1,2-dioctadec-6-9-12-15-tetraenoyl-sn-glycerol 3-phosphate | cytosol | - | SGL_RS12400 | -
CDP-diacylglycerol synthetase (n-C18 4) | H+ + 1,2-dioctadec-6-9-12-15-tetraenoyl-sn-glycerol 3-phosphate + CTP C9H12N3O14P3 => Diphosphate + CDP-1,2-dioctadec-6-9-12-15-tetraenoylglycerol | cytosol | - | SGL_RS07110 | -
Phosphatidylglycerol synthase (n-C18 4) | CDP-1,2-dioctadec-6-9-12-15-tetraenoylglycerol + Glycerol 3-phosphate => H+ + CMP C9H12N3O8P + Phosphatidylglycerophosphate (dioctadec-6-9-12-15-tetraenoyl, n-C18 4) | cytosol | - | SGL_RS11680 | -
Phosphatidylglycerol phosphate phosphatase (n-C18 4) | H2O + Phosphatidylglycerophosphate (dioctadec-6-9-12-15-tetraenoyl, n-C18 4) => Phosphate + Phosphatidylglycerol (dioctadec-6-9-12-15-tetraenoyl, n-C18 4) | cytosol | - | - | -
Glycerol-3-phosphate acyltransferase (C18 3) | OctadecatetraenoilACP + Glycerol 3-phosphate => Acyl carrier protein + 1-octadec-6-9-12-15-tetraenoyl-sn-glycerol 3-phosphate | cytosol | - | SGL_RS04070 or SGL_RS09225 | -
Stearoyl-CoA desaturase (delta-6 desaturase) | 2 H+ + O2 + Linoleoyl-ACP (n-C18 2ACP) + 2 Reduced ferredoxin => 2 H2O + G-linolenoilACP + 2 Oxidized ferredoxin | cytosol | - | SGL_RS11885 | -
1-octadec-enoyl-sn-glycerol 3-phosphate O-acyltransferase (n-C18 3) | 1-octadec-6-9-12trienoyl-sn-glycerol 3-phosphate + G-linolenoilACP => Acyl carrier protein + 1,2-dioctadec-6-9-12-trienoyl-sn-glycerol 3-phosphate | cytosol | - | SGL_RS12400 | -
CDP-diacylglycerol synthetase (n-C18 3) | H+ + 1,2-dioctadec-6-9-12-trienoyl-sn-glycerol 3-phosphate + CTP C9H12N3O14P3 => Diphosphate + CDP-1,2-dioctadec-6-9-12-trienoylglycerol | cytosol | - | SGL_RS07110 | -
Phosphatidylglycerol synthase (n-C18 3) | CDP-1,2-dioctadec-6-9-12-trienoylglycerol + Glycerol 3-phosphate => H+ + CMP C9H12N3O8P + Phosphatidylglycerophosphate (dioctadec-6-9-12-trienoyl, n-C18 3) | cytosol | - | SGL_RS11680 | -
Phosphatidylglycerol phosphate phosphatase (n-C18 3) | H2O + Phosphatidylglycerophosphate (dioctadec-6-9-12-trienoyl, n-C18 3) => Phosphate + Phosphatidylglycerol (dioctadec-6-9-12-trienoyl, n-C18 3) | cytosol | - | - | -
Glycerol-3-phosphate acyltransferase (C18 4) | G-linolenoilACP + Glycerol 3-phosphate => Acyl carrier protein + 1-octadec-6-9-12trienoyl-sn-glycerol 3-phosphate | cytosol | - | SGL_RS04070 or SGL_RS09225 | -

Genes: SGL_RS12400, SGL_RS04070, SGL_RS09225, SGL_RS07110, SGL_RS10130, SGL_RS10825, SGL_RS11885, SGL_RS15040, SGL_RS11680